One subsystem of Model Exported from COBRA Toolbox (emilpaulitz/PCM), a genome-scale metabolic model of an organism or community that the file does not name: 3 reactions and 3 genes.

1. S-adenosyl-L-methionine:gamma-tocopherol 5-O-methyltransferase, EC 2.1.1.95
   S-Adenosylmethionine + gamma-Tocopherol → Adenosylhomocysteine + H+, proton + alpha-Tocopherol  (chloroplast)
   Genes: KI387_015766 or KI387_016355
   Note: Imported from aragem model, gpr from Uniprot

2. S-adenosyl-L-methionine:delta-tocopherol 5-O-methyltransferase, EC 2.1.1.95
   S-Adenosylmethionine + delta-Tocopherol → Adenosylhomocysteine + H+, proton + beta-Tocopherol  (chloroplast)
   Genes: KI387_015766 or KI387_016355
   Note: Imported from aragem model, gpr from Uniprot

3. 4-hydroxyphenylpyruvate:oxygen oxidoreductase (hydroxylating,decarboxylating); 1.13.11.27
   O2, oxygen + 3-(4-Hydroxyphenyl)pyruvate → CO2, carbon dioxide + Homogentisate  (chloroplast)
   Genes: AT1G06570

Genes: KI387_015766, KI387_016355, AT1G06570

Subsystem: MetaCyc:vitamin E biosynthesis (tocopherols)